NausubeliERTm2 (maureencarey/paradigm): Pentose phosphate pathway
Organism: an organism or community that the file does not name
12 reactions and 4 genes.
The model file names no subsystems; reactions are grouped by the subsystem or pathway that their identifiers have in BiGG, VMH, KEGG or MetaCyc, so a group may be only a fragment of its pathway.

reaction | equation | compartment | EC | gene rule | PMID
G6PDH2r: Glucose 6-phosphate dehydrogenase | D-Glucose 6-phosphate + NADP+ => 6-phospho-D-glucono-1,5-lactone + H+ + NADPH | cytosol | 1.1.1.49, 1.1.1.363 | NERG_00286-t26_1-p1 | -
PGL: 6-phosphogluconolactonase | 6-phospho-D-glucono-1,5-lactone + H2O => 6-Phospho-D-gluconate + H+ | cytosol | 3.1.1.31 | NERG_00817-t26_1-p1 | -
GND: Phosphogluconate dehydrogenase | 6-Phospho-D-gluconate + NADP+ => CO2 + NADPH + D-Ribulose 5-phosphate | cytosol | 1.1.1.44, 1.1.1.351 | NERG_00342-t26_1-p1 | -
RPI: Ribose-5-phosphate isomerase | Alpha-D-Ribose 5-phosphate <=> D-Ribulose 5-phosphate | cytosol | 5.3.1.6 | - | -
RPEc: Ribulose 5-Phosphate 3-Epimerase | 2 D-Ribulose 5-phosphate <=> 2 D-Xylulose 5-phosphate | cytosol | - | - | -
TKT1: Transketolase | Alpha-D-Ribose 5-phosphate + D-Xylulose 5-phosphate <=> Glyceraldehyde 3-phosphate + Sedoheptulose 7-phosphate | cytosol | 2.2.1.1 | - | -
TKT2: Transketolase | D-Erythrose 4-phosphate + D-Xylulose 5-phosphate <=> D-Fructose 6-phosphate + Glyceraldehyde 3-phosphate | cytosol | 2.2.1.1 | - | -
TALA: Transaldolase | Glyceraldehyde 3-phosphate + Sedoheptulose 7-phosphate => D-Erythrose 4-phosphate + D-Fructose 6-phosphate | cytosol | 2.2.1.2 | - | -
PFK_3: Phosphofructokinase (s7p) | ATP + Sedoheptulose 7-phosphate => ADP + H+ + Sedoheptulose 1,7-bisphosphate | cytosol | 2.7.1.11 | (NERG_01189-t26_1-p1 and NERG_01189-t26_1-p1) or NERG_01189-t26_1-p1 | -
GNDc: Phosphogluconate Dehydrogenase | 3 6-Phospho-D-gluconate + 3 NADP+ => 3 CO2 + 3 NADPH + 3 D-Ribulose 5-phosphate | cytosol | - | - | -
PGLc: 6-Phosphogluconolactonase | 3 6-phospho-D-glucono-1,5-lactone + 3 H2O => 3 6-Phospho-D-gluconate + 3 H+ | cytosol | - | - | -
G6PBDH: Beta-D-Glucose-6-phosphate NADP+ 1-oxoreductase | Beta D glucose 6 phosphate + NADP+ => 6-phospho-D-glucono-1,5-lactone + H+ + NADPH | cytosol | 1.1.1.49, 1.1.1.363 | NERG_00286-t26_1-p1 | -